Pantothenate and CoA biosynthesis - Listeria monocytogenes J1-220 (serotype 4b)
KEGG pathway lmoz00770
Organism: Listeria monocytogenes J1-220 (serotype 4b) (Prokaryotes > Bacteria > Bacilli > Listeria)
Genes are placed on KEGG's reference pathway by orthology. The organism may not use every step.
Only part of this genome's gene assignments is listed here.
Class: Metabolism > Metabolism of cofactors and vitamins

## Pantothenate biosynthesis, valine/L-aspartate => pantothenate (module M00119, complete in this genome)
(1) L-Valine <=> 3-Methyl-2-oxobutanoic acid. L-Valine + 2-Oxoglutarate <=> 3-Methyl-2-oxobutanoic acid + L-Glutamate (R01214, EC 2.6.1.42). Catalysed by branched-chain amino acid aminotransferase: LM1816_14372.
(2) 3-Methyl-2-oxobutanoic acid => 2-Dehydropantoate. 5,10-Methylenetetrahydrofolate + 3-Methyl-2-oxobutanoic acid + H2O <=> Tetrahydrofolate + 2-Dehydropantoate (R01226, EC 2.1.2.11). Catalysed by 3-methyl-2-oxobutanoate hydroxymethyltransferase: panB (LM1816_11732).
(3) 2-Dehydropantoate <=> (R)-Pantoate. (R)-Pantoate + NADP+ <=> 2-Dehydropantoate + NADPH + H+ (R02472, EC 1.1.1.169). Catalysed by 2-dehydropantoate 2-reductase: LM1816_01237.
(4) New starting compound: L-Aspartate => beta-Alanine. L-Aspartate <=> beta-Alanine + CO2 (R00489, EC 4.1.1.11). Catalysed by aspartate 1-decarboxylase: LM1816_11717.
(5) (R)-Pantoate + beta-Alanine => Pantothenate. ATP + (R)-Pantoate + beta-Alanine <=> AMP + Diphosphate + Pantothenate (R02473, EC 6.3.2.1). Catalysed by pantoate--beta-alanine ligase: LM1816_11722.

## Coenzyme A biosynthesis, pantothenate => CoA (module M00120, complete in this genome)
(1) Pantothenate => D-4'-Phosphopantothenate. ATP + Pantothenate <=> ADP + D-4'-Phosphopantothenate (R03018, EC 2.7.1.33). Catalysed by type I pantothenate kinase: LM1816_12952; type III pantothenate kinase: LM1816_04883.
(2) D-4'-Phosphopantothenate => (R)-4'-Phosphopantothenoyl-L-cysteine. CTP + D-4'-Phosphopantothenate + L-Cysteine <=> CMP + Diphosphate + (R)-4'-Phosphopantothenoyl-L-cysteine (R04231, EC 6.3.2.5). Catalysed by phosphopantothenoylcysteine decarboxylase / phosphopantothenate---cysteine ligase: coaBC (LM1816_11312).
(3) (R)-4'-Phosphopantothenoyl-L-cysteine => Pantetheine 4'-phosphate. (R)-4'-Phosphopantothenoyl-L-cysteine <=> Pantetheine 4'-phosphate + CO2 (R03269, EC 4.1.1.36). Catalysed by phosphopantothenoylcysteine decarboxylase / phosphopantothenate---cysteine ligase: coaBC.
(4) Pantetheine 4'-phosphate <=> Dephospho-CoA. ATP + Pantetheine 4'-phosphate <=> Diphosphate + Dephospho-CoA (R03035, EC 2.7.7.3). Catalysed by pantetheine-phosphate adenylyltransferase: coaD (LM1816_13237).
(5) Dephospho-CoA => CoA. ATP + Dephospho-CoA <=> ADP + CoA (R00130, EC 2.7.1.24). Catalysed by dephospho-CoA kinase: LM1816_06740.

## Further reactions
  CoA + Apo-[acyl-carrier protein] => Acyl-carrier protein + Adenosine 3',5'-bisphosphate. CoA + Apo-[acyl-carrier protein] <=> Adenosine 3',5'-bisphosphate + Acyl-carrier protein (R01625, EC 2.7.8.7). Catalysed by holo-[acyl-carrier protein] synthase: LM1816_06850.
  Pyruvate => (S)-2-Acetolactate. (S)-2-Acetolactate + CO2 <=> 2 Pyruvate (R00226, EC 2.2.1.6). Catalysed by acetolactate synthase I/II/III large subunit: ilvB (LM1816_12142), alsS (LM1816_12267); acetolactate synthase I/III small subunit: ilvN (LM1816_12147).
  (S)-2-Acetolactate => (R)-2,3-Dihydroxy-3-methylbutanoate. (R)-2,3-Dihydroxy-3-methylbutanoate + NADP+ <=> (S)-2-Acetolactate + NADPH + H+ (R04439, EC 1.1.1.86). Catalysed by ketol-acid reductoisomerase: ilvC (LM1816_12152).
  (R)-2,3-Dihydroxy-3-methylbutanoate => 3-Methyl-2-oxobutanoic acid. (R)-2,3-Dihydroxy-3-methylbutanoate <=> 3-Methyl-2-oxobutanoic acid + H2O (R04441, EC 4.2.1.9). Catalysed by dihydroxy-acid dehydratase: ilvD (LM1816_12137).
  Pantetheine => Pantetheine 4'-phosphate. ATP + Pantetheine <=> ADP + Pantetheine 4'-phosphate (R02971, EC 2.7.1.33). Catalysed by type I pantothenate kinase: LM1816_12952; type III pantothenate kinase: LM1816_04883.
  N-((R)-Pantothenoyl)-L-cysteine => (R)-4'-Phosphopantothenoyl-L-cysteine. ATP + N-((R)-Pantothenoyl)-L-cysteine <=> ADP + (R)-4'-Phosphopantothenoyl-L-cysteine (R04391, EC 2.7.1.33). Catalysed by type I pantothenate kinase: LM1816_12952; type III pantothenate kinase: LM1816_04883.

## Modules complete in this genome
  Valine/isoleucine biosynthesis, pyruvate => valine / 2-oxobutanoate => isoleucine (M00019)
  Pantothenate biosynthesis, valine/L-aspartate => pantothenate (M00119)
  Coenzyme A biosynthesis, pantothenate => CoA (M00120)
